gluconeogenesis in an organism or community that the file does not name
Subsystem of Oxford Tomato Core Model (rtsantos3/RiceMM), a genome-scale metabolic model of an organism or community that the file does not name. It holds 22 reactions.

- GLC-6-P <-> FRUCTOSE-6P in the cytoplasm. PGLUCISOM-RXN:Glucose-6-phosphate isomerase (EC 5.3.1.9), no gene assigned.
- GLC-6-P <-> FRUCTOSE-6P in the plastid. PGLUCISOM-RXN:Glucose-6-phosphate isomerase (EC 5.3.1.9), no gene assigned.
- FRUCTOSE-16-DIPHOSPHATE <-> Glyceraldehyde3-phosphate + DIHYDROXY-ACETONE-PHOSPHATE in the plastid. F16ALDOLASE-RXN:Fructose-bisphosphate aldolase (EC 4.1.2.13), no gene assigned.
- NAD + Pi + Glyceraldehyde3-phosphate <-> 1,3-Bisphospho-D-glycerate + H+ + NADH in the plastid. GAPOXNPHOSPHN-RXN:Glyceraldehyde 3-phosphate dehydrogenase (phosphorylating) (EC 1.2.1.12), no gene assigned.
- 0.9 ATP + 0.1 aATP + 3-Phosphoglycerate + 0.1 H+ <-> 0.8 ADP + 0.2 aADP + 1,3-Bisphospho-D-glycerate in the plastid. PHOSGLYPHOS-RXN:Phosphoglycerate kinase (EC 2.7.2.3), no gene assigned.
- FRUCTOSE-16-DIPHOSPHATE <-> Glyceraldehyde3-phosphate + DIHYDROXY-ACETONE-PHOSPHATE in the cytoplasm. F16ALDOLASE-RXN:Fructose-bisphosphate aldolase (EC 4.1.2.13), no gene assigned.
- Glyceraldehyde3-phosphate + 0.3 aPi + 0.7 Pi + NAD <-> 1.3 H+ + NADH + 1,3-Bisphospho-D-glycerate in the cytoplasm. GAPOXNPHOSPHN-RXN:Glyceraldehyde 3-phosphate dehydrogenase (phosphorylating) (EC 1.2.1.12), no gene assigned.
- 0.35 aATP + 0.15 H+ + 3-Phosphoglycerate + 0.65 ATP <-> 0.5 ADP + 0.5 aADP + 1,3-Bisphospho-D-glycerate in the cytoplasm. PHOSGLYPHOS-RXN:Phosphoglycerate kinase (EC 2.7.2.3), no gene assigned.
- 3-Phosphoglycerate <-> 2-PG in the plastid. 3PGAREARR-RXN:Phosphoglycerate mutase (EC 5.4.2.1), no gene assigned.
- 2-PG <-> PHOSPHO-ENOL-PYRUVATE + H2O in the plastid. 2PGADEHYDRAT-RXN:Phosphopyruvate hydratase (EC 4.2.1.11), no gene assigned.
- L-Malate + NAD -> NADH + Pyruvate + CARBON-DIOXIDE in the mitochondrion. MALIC-NAD-RXN:Malate dehydrogenase (oxaloacetate decarboxylating) (EC 1.1.1.38), no gene assigned.
- 0.3 H+ + H2O + FRUCTOSE-16-DIPHOSPHATE -> FRUCTOSE-6P + 0.7 Pi + 0.3 aPi in the cytoplasm. F16BDEPHOS-RXN:Fructose-bisphosphatase (EC 3.1.3.11), no gene assigned.
- H2O + FRUCTOSE-16-DIPHOSPHATE -> Pi + FRUCTOSE-6P in the plastid. F16BDEPHOS-RXN:Fructose-bisphosphatase (EC 3.1.3.11), no gene assigned.
- 3-Phosphoglycerate <-> 2-PG in the cytoplasm. 3PGAREARR-RXN:Phosphoglycerate mutase (EC 5.4.2.1), no gene assigned.
- 2-PG <-> PHOSPHO-ENOL-PYRUVATE + H2O in the cytoplasm. 2PGADEHYDRAT-RXN:Phosphopyruvate hydratase (EC 4.2.1.11), no gene assigned.
- PHOSPHO-ENOL-PYRUVATE + 0.3 H+ + H2CO3 -> 0.7 Pi + 0.3 aPi + OXALACETIC_ACID in the cytoplasm. PEPCARBOX-RXN:Phosphoenolpyruvate carboxylase (EC 4.1.1.31), no gene assigned.
- L-Malate + NAD <-> NADH + OXALACETIC_ACID + H+ in the cytoplasm. MALATE-DEH-RXN:Malate dehydrogenase (EC 1.1.1.37), no gene assigned.
- L-Malate + NADP -> CARBON-DIOXIDE + NADPH + Pyruvate in the plastid. MALIC-NADP-RXN:Malate dehydrogenase (oxaloacetate decarboxylating) (NADP+) (EC 1.1.1.40), no gene assigned.
- NADP + L-Malate -> NADPH + Pyruvate + CARBON-DIOXIDE in the cytoplasm. MALIC-NADP-RXN:Malate dehydrogenase (oxaloacetate decarboxylating) (NADP+) (EC 1.1.1.40), no gene assigned.
- L-Malate + NAD <-> H+ + OXALACETIC_ACID + NADH in the plastid. MALATE-DEH-RXN:Malate dehydrogenase (EC 1.1.1.37), no gene assigned.
- L-Malate + NAD <-> NADH + OXALACETIC_ACID + H+ in the mitochondrion. MALATE-DEH-RXN:Malate dehydrogenase (EC 1.1.1.37), no gene assigned.
- L-Malate + NAD <-> H+ + NADH + OXALACETIC_ACID in the peroxisome. MALATE-DEH-RXN:Malate dehydrogenase (EC 1.1.1.37), no gene assigned.